A KEGG organism pathway
Organism: Acetobacter vaccinii (Prokaryotes > Bacteria > Alphaproteobacteria > Acetobacter)
Projected from a reference pathway through KEGG orthologs, so not all of it need apply to this organism.
Only part of this genome's gene assignments is listed here.

Reaction sequence 1
(1) Acetyl-[acyl-carrier protein] + Malonyl-[acyl-carrier protein] => Acetoacetyl-[acp]. Acetyl-[acyl-carrier protein] + Malonyl-[acyl-carrier protein] <=> Acetoacetyl-[acp] + CO2 + Acyl-carrier protein (R04355, EC 2.3.1.179). Catalysed by 3-oxoacyl-[acyl-carrier-protein] synthase II: fabF (FLP30_11980).
(2) Acetoacetyl-[acp] => (3R)-3-Hydroxybutanoyl-[acyl-carrier protein]. (3R)-3-Hydroxybutanoyl-[acyl-carrier protein] + NADP+ <=> Acetoacetyl-[acp] + NADPH + H+ (R04533, EC 1.1.1.100). Catalysed by 3-oxoacyl-[acyl-carrier protein] reductase: FLP30_10895.
(3) (3R)-3-Hydroxybutanoyl-[acyl-carrier protein] => But-2-enoyl-[acyl-carrier protein]. (3R)-3-Hydroxybutanoyl-[acyl-carrier protein] <=> But-2-enoyl-[acyl-carrier protein] + H2O (R04428, EC 4.2.1.59). Catalysed by 3-hydroxyacyl-[acyl-carrier-protein] dehydratase: fabZ (FLP30_01815).
(4) But-2-enoyl-[acyl-carrier protein] => Butyryl-[acp]. Butyryl-[acp] + NAD+ <=> But-2-enoyl-[acyl-carrier protein] + NADH + H+ (R04429, EC 1.3.1.9). Catalysed by enoyl-[acyl-carrier protein] reductase I: fabI (FLP30_12095). Alternatively: Butyryl-[acp] + NADP+ <=> But-2-enoyl-[acyl-carrier protein] + NADPH + H+ (R04430, EC 1.3.1.10). Catalysed by enoyl-[acyl-carrier protein] reductase I: fabI.
(5) Butyryl-[acp] + Malonyl-[acyl-carrier protein] => 3-Oxohexanoyl-[acp]. Butyryl-[acp] + Malonyl-[acyl-carrier protein] <=> 3-Oxohexanoyl-[acp] + CO2 + Acyl-carrier protein (R04952, EC 2.3.1.179). Catalysed by 3-oxoacyl-[acyl-carrier-protein] synthase II: fabF.
(6) 3-Oxohexanoyl-[acp] => (3R)-3-Hydroxyhexanoyl-[acyl-carrier protein]. (3R)-3-Hydroxyhexanoyl-[acyl-carrier protein] + NADP+ <=> 3-Oxohexanoyl-[acp] + NADPH + H+ (R04953, EC 1.1.1.100). Catalysed by 3-oxoacyl-[acyl-carrier protein] reductase: FLP30_10895.
(7) (3R)-3-Hydroxyhexanoyl-[acyl-carrier protein] => trans-Hex-2-enoyl-[acp]. (3R)-3-Hydroxyhexanoyl-[acyl-carrier protein] <=> trans-Hex-2-enoyl-[acp] + H2O (R04954, EC 4.2.1.59). Catalysed by 3-hydroxyacyl-[acyl-carrier-protein] dehydratase: fabZ.
(8) trans-Hex-2-enoyl-[acp] => Hexanoyl-[acp]. Hexanoyl-[acp] + NAD+ <=> trans-Hex-2-enoyl-[acp] + NADH + H+ (R04955, EC 1.3.1.9). Catalysed by enoyl-[acyl-carrier protein] reductase I: fabI. Alternatively: Hexanoyl-[acp] + NADP+ <=> trans-Hex-2-enoyl-[acp] + NADPH + H+ (R04956, EC 1.3.1.10). Catalysed by enoyl-[acyl-carrier protein] reductase I: fabI.
(9) Hexanoyl-[acp] + Malonyl-[acyl-carrier protein] => 3-Oxooctanoyl-[acp]. Hexanoyl-[acp] + Malonyl-[acyl-carrier protein] <=> 3-Oxooctanoyl-[acp] + CO2 + Acyl-carrier protein (R04957, EC 2.3.1.179). Catalysed by 3-oxoacyl-[acyl-carrier-protein] synthase II: fabF.
(10) 3-Oxooctanoyl-[acp] => (3R)-3-Hydroxyoctanoyl-[acyl-carrier protein]. (3R)-3-Hydroxyoctanoyl-[acyl-carrier protein] + NADP+ <=> 3-Oxooctanoyl-[acp] + NADPH + H+ (R04536, EC 1.1.1.100). Catalysed by 3-oxoacyl-[acyl-carrier protein] reductase: FLP30_10895.
(11) (3R)-3-Hydroxyoctanoyl-[acyl-carrier protein] => trans-Oct-2-enoyl-[acp]. (3R)-3-Hydroxyoctanoyl-[acyl-carrier protein] <=> trans-Oct-2-enoyl-[acp] + H2O (R04537, EC 4.2.1.59). Catalysed by 3-hydroxyacyl-[acyl-carrier-protein] dehydratase: fabZ.
(12) trans-Oct-2-enoyl-[acp] => Octanoyl-[acp]. Octanoyl-[acp] + NAD+ <=> trans-Oct-2-enoyl-[acp] + NADH + H+ (R04958, EC 1.3.1.9). Catalysed by enoyl-[acyl-carrier protein] reductase I: fabI. Alternatively: Octanoyl-[acp] + NADP+ <=> trans-Oct-2-enoyl-[acp] + NADPH + H+ (R04959, EC 1.3.1.10). Catalysed by enoyl-[acyl-carrier protein] reductase I: fabI.
(13) Octanoyl-[acp] + Malonyl-[acyl-carrier protein] => 3-Oxodecanoyl-[acp]. Octanoyl-[acp] + Malonyl-[acyl-carrier protein] <=> 3-Oxodecanoyl-[acp] + CO2 + Acyl-carrier protein (R04960, EC 2.3.1.179). Catalysed by 3-oxoacyl-[acyl-carrier-protein] synthase II: fabF.
(14) 3-Oxodecanoyl-[acp] => (3R)-3-Hydroxydecanoyl-[acyl-carrier protein]. (3R)-3-Hydroxydecanoyl-[acyl-carrier protein] + NADP+ <=> 3-Oxodecanoyl-[acp] + NADPH (R04534, EC 1.1.1.100). Catalysed by 3-oxoacyl-[acyl-carrier protein] reductase: FLP30_10895.
(15) (3R)-3-Hydroxydecanoyl-[acyl-carrier protein] => trans-Dec-2-enoyl-[acp]. (3R)-3-Hydroxydecanoyl-[acyl-carrier protein] <=> trans-Dec-2-enoyl-[acp] + H2O (R04535, EC 4.2.1.59). Catalysed by 3-hydroxyacyl-[acyl-carrier-protein] dehydratase: fabZ.
(16) trans-Dec-2-enoyl-[acp] => Decanoyl-[acp]. Decanoyl-[acp] + NAD+ <=> trans-Dec-2-enoyl-[acp] + NADH + H+ (R04961, EC 1.3.1.9). Catalysed by enoyl-[acyl-carrier protein] reductase I: fabI. Alternatively: Decanoyl-[acp] + NADP+ <=> trans-Dec-2-enoyl-[acp] + NADPH + H+ (R04962, EC 1.3.1.10). Catalysed by enoyl-[acyl-carrier protein] reductase I: fabI.
(17) Decanoyl-[acp] + Malonyl-[acyl-carrier protein] => 3-Oxododecanoyl-[acp]. Decanoyl-[acp] + Malonyl-[acyl-carrier protein] <=> 3-Oxododecanoyl-[acp] + CO2 + Acyl-carrier protein (R04963, EC 2.3.1.179). Catalysed by 3-oxoacyl-[acyl-carrier-protein] synthase II: fabF.
(18) 3-Oxododecanoyl-[acp] => (3R)-3-Hydroxydodecanoyl-[acyl-carrier protein]. (3R)-3-Hydroxydodecanoyl-[acyl-carrier protein] + NADP+ <=> 3-Oxododecanoyl-[acp] + NADPH + H+ (R04964, EC 1.1.1.100). Catalysed by 3-oxoacyl-[acyl-carrier protein] reductase: FLP30_10895.
(19) (3R)-3-Hydroxydodecanoyl-[acyl-carrier protein] => trans-Dodec-2-enoyl-[acp]. (3R)-3-Hydroxydodecanoyl-[acyl-carrier protein] <=> trans-Dodec-2-enoyl-[acp] + H2O (R04965, EC 4.2.1.59). Catalysed by 3-hydroxyacyl-[acyl-carrier-protein] dehydratase: fabZ.
(20) trans-Dodec-2-enoyl-[acp] => Dodecanoyl-[acyl-carrier protein]. Dodecanoyl-[acyl-carrier protein] + NAD+ <=> trans-Dodec-2-enoyl-[acp] + NADH + H+ (R04724, EC 1.3.1.9). Catalysed by enoyl-[acyl-carrier protein] reductase I: fabI. Alternatively: Dodecanoyl-[acyl-carrier protein] + NADP+ <=> trans-Dodec-2-enoyl-[acp] + NADPH + H+ (R04725, EC 1.3.1.10). Catalysed by enoyl-[acyl-carrier protein] reductase I: fabI.
(21) Dodecanoyl-[acyl-carrier protein] + Malonyl-[acyl-carrier protein] => 3-Oxotetradecanoyl-[acp]. Dodecanoyl-[acyl-carrier protein] + Malonyl-[acyl-carrier protein] <=> 3-Oxotetradecanoyl-[acp] + CO2 + Acyl-carrier protein (R04726, EC 2.3.1.179). Catalysed by 3-oxoacyl-[acyl-carrier-protein] synthase II: fabF.
(22) 3-Oxotetradecanoyl-[acp] => (3R)-3-Hydroxytetradecanoyl-[acyl-carrier protein]. (3R)-3-Hydroxytetradecanoyl-[acyl-carrier protein] + NADP+ <=> 3-Oxotetradecanoyl-[acp] + NADPH + H+ (R04566, EC 1.1.1.100). Catalysed by 3-oxoacyl-[acyl-carrier protein] reductase: FLP30_10895.
(23) (3R)-3-Hydroxytetradecanoyl-[acyl-carrier protein] => trans-Tetradec-2-enoyl-[acp]. (3R)-3-Hydroxytetradecanoyl-[acyl-carrier protein] <=> trans-Tetradec-2-enoyl-[acp] + H2O (R04568, EC 4.2.1.59). Catalysed by 3-hydroxyacyl-[acyl-carrier-protein] dehydratase: fabZ.
(24) trans-Tetradec-2-enoyl-[acp] => Tetradecanoyl-[acp]. Tetradecanoyl-[acp] + NAD+ <=> trans-Tetradec-2-enoyl-[acp] + NADH + H+ (R04966, EC 1.3.1.9). Catalysed by enoyl-[acyl-carrier protein] reductase I: fabI. Alternatively: Tetradecanoyl-[acp] + NADP+ <=> trans-Tetradec-2-enoyl-[acp] + NADPH + H+ (R04967, EC 1.3.1.10). Catalysed by enoyl-[acyl-carrier protein] reductase I: fabI.
(25) Tetradecanoyl-[acp] + Malonyl-[acyl-carrier protein] => 3-Oxohexadecanoyl-[acp]. Tetradecanoyl-[acp] + Malonyl-[acyl-carrier protein] <=> 3-Oxohexadecanoyl-[acp] + CO2 + Acyl-carrier protein (R04968, EC 2.3.1.179). Catalysed by 3-oxoacyl-[acyl-carrier-protein] synthase II: fabF.
(26) 3-Oxohexadecanoyl-[acp] => (3R)-3-Hydroxypalmitoyl-[acyl-carrier protein]. (3R)-3-Hydroxypalmitoyl-[acyl-carrier protein] + NADP+ <=> 3-Oxohexadecanoyl-[acp] + NADPH + H+ (R04543, EC 1.1.1.100). Catalysed by 3-oxoacyl-[acyl-carrier protein] reductase: FLP30_10895.
(27) (3R)-3-Hydroxypalmitoyl-[acyl-carrier protein] => trans-Hexadec-2-enoyl-[acp]. (3R)-3-Hydroxypalmitoyl-[acyl-carrier protein] <=> trans-Hexadec-2-enoyl-[acp] + H2O (R04544, EC 4.2.1.59). Catalysed by 3-hydroxyacyl-[acyl-carrier-protein] dehydratase: fabZ.
(28) trans-Hexadec-2-enoyl-[acp] => Hexadecanoyl-[acp]. Hexadecanoyl-[acp] + NAD+ <=> trans-Hexadec-2-enoyl-[acp] + NADH + H+ (R04969, EC 1.3.1.9). Catalysed by enoyl-[acyl-carrier protein] reductase I: fabI. Alternatively: Hexadecanoyl-[acp] + NADP+ <=> trans-Hexadec-2-enoyl-[acp] + NADPH + H+ (R04970, EC 1.3.1.10). Catalysed by enoyl-[acyl-carrier protein] reductase I: fabI.

Further reactions
  Acetyl-CoA => Malonyl-CoA. ATP + Acetyl-CoA + HCO3- <=> ADP + Orthophosphate + Malonyl-CoA (R00742, EC 6.4.1.2). Catalysed by acetyl-CoA carboxylase, biotin carboxylase subunit: accC (FLP30_05395); acetyl-CoA carboxylase carboxyl transferase subunit beta: FLP30_04835; acetyl-CoA carboxylase biotin carboxyl carrier protein: accB (FLP30_05400).
  Hexadecanoyl-[acp] => 3-Oxostearoyl-[acp]. Hexadecanoyl-[acp] + Malonyl-[acyl-carrier protein] <=> 3-Oxostearoyl-[acp] + Acyl-carrier protein + CO2 (R07762, EC 2.3.1.179). Catalysed by 3-oxoacyl-[acyl-carrier-protein] synthase II: fabF.
  3-Oxostearoyl-[acp] => (3R)-3-Hydroxyoctadecanoyl-[acyl-carrier protein]. 3-Oxostearoyl-[acp] + NADPH + H+ <=> (3R)-3-Hydroxyoctadecanoyl-[acyl-carrier protein] + NADP+ (R07763, EC 1.1.1.100). Catalysed by 3-oxoacyl-[acyl-carrier protein] reductase: FLP30_10895.
  (3R)-3-Hydroxyoctadecanoyl-[acyl-carrier protein] => (2E)-Octadecenoyl-[acp]. (3R)-3-Hydroxyoctadecanoyl-[acyl-carrier protein] <=> (2E)-Octadecenoyl-[acp] + H2O (R07764, EC 2.3.1.-, 4.2.1.-). Catalysed by 3-hydroxyacyl-[acyl-carrier-protein] dehydratase: fabZ.
  (2E)-Octadecenoyl-[acp] => Octadecanoyl-[acyl-carrier protein]. (2E)-Octadecenoyl-[acp] + NADH + H+ <=> Octadecanoyl-[acyl-carrier protein] + NAD+ (R07765, EC 1.3.1.9). Catalysed by enoyl-[acyl-carrier protein] reductase I: fabI.

The pathway described above: Fatty acid metabolism - Acetobacter vaccinii
KEGG pathway acek01212
Class: Pathway map

Modules complete in this genome
  Fatty acid biosynthesis, elongation (M00083)
